Holdemania_0 (cgj-tang/MAMBO_MCMC_run): genome-scale metabolic model of an organism or community that the file does not name
File Holdemania_0.xml in the GitHub repository cgj-tang/MAMBO_MCMC_run.

The model has 876 reactions, 863 metabolites and 673 genes. Metabolites by compartment: cytosol_0 769, extracellular_0 94.
The model file names no subsystems; reactions are grouped by the subsystem or pathway that their identifiers have in BiGG, VMH, KEGG or MetaCyc, so a group may be only a fragment of its pathway.

Subsystems (reactions, genes):
- Reactions with no subsystem: 297, 233
- Transport: 103, 160
- Exchange and demand reactions: 96, 0
- Pyrimidine metabolism: 50, 41
- Purine metabolism: 47, 36
- Porphyrin and chlorophyll metabolism: 23, 3
- Glycine, serine and threonine metabolism: 18, 24
- Glycolysis / Gluconeogenesis: 16, 32
- Amino sugar and nucleotide sugar metabolism: 13, 32
- Terpenoid backbone biosynthesis: 12, 7
- Pentose phosphate pathway: 10, 13
- Nicotinate and nicotinamide metabolism: 10, 8
- Fatty acid biosynthesis: 9, 6
- Vitamin B6 metabolism: 8, 5
- Starch and sucrose metabolism: 8, 14
- Phenylalanine, tyrosine and tryptophan biosynthesis: 8, 7
- Lysine biosynthesis: 8, 8
- Alanine, aspartate and glutamate metabolism: 8, 12
- Pentose and glucuronate interconversions: 8, 10
- Ubiquinone and other terpenoid-quinone biosynthesis: 8, 2
- One carbon pool by folate: 7, 5
- Fructose and mannose metabolism: 6, 14
- Pyruvate metabolism: 6, 8
- Pantothenate and CoA biosynthesis: 6, 3
- Galactose metabolism: 5, 11
- Glycerophospholipid metabolism: 5, 3
- Peptidoglycan biosynthesis: 5, 3
- Citrate cycle (TCA cycle): 5, 6
- Cysteine and methionine metabolism: 4, 4
- Streptomycin biosynthesis: 3, 3
- Arginine and proline metabolism: 3, 1
- D-Glutamine and D-glutamate metabolism: 3, 3
- Glycerolipid metabolism: 3, 4
- Inositol phosphate metabolism: 3, 3
- Glyoxylate and dicarboxylate metabolism: 3, 3
- Thiamine metabolism: 2, 2
- Methane metabolism: 2, 8
- D-Alanine metabolism: 2, 3
- Riboflavin metabolism: 2, 1
- Phenylalanine metabolism: 2, 2
- Butanoate metabolism: 2, 2
- Glutathione metabolism: 2, 6
- Carbon fixation in photosynthetic organisms: 2, 11
- long-chain fatty acid activation: 2, 1
- Propanoate metabolism: 2, 3
- Valine, leucine and isoleucine degradation: 2, 0
- Taurine and hypotaurine metabolism: 1, 1
- Benzoate degradation: 1, 1
- Histidine metabolism: 1, 5
- Lipoic acid metabolism: 1, 1
- Lipopolysaccharide biosynthesis: 1, 1
- ophiobolin F biosynthesis: 1, 1
- superpathway of phospholipid biosynthesis I (bacteria): 1, 1
- ATP biosynthesis: 1, 8
- sedoheptulose bisphosphate bypass: 1, 1
- beta-Alanine metabolism: 1, 1
- Cyanoamino acid metabolism: 1, 1
- L-lysine biosynthesis I: 1, 2
- superpathway of histidine, purine, and pyrimidine biosynthesis: 1, 3
- aerobic respiration I (cytochrome c): 1, 30
- enterobacterial common antigen biosynthesis: 1, 1
- Carbon fixation pathways in prokaryotes: 1, 30
- (aminomethyl)phosphonate degradation: 1, 2
- Valine, leucine and isoleucine biosynthesis: 1, 0
- Nitrogen metabolism: 1, 0
- aminopropanol phosphate biosynthesis II: 1, 0
- Tropane, piperidine and pyridine alkaloid biosynthesis: 1, 0
- Lysine degradation: 1, 0
- poly(ribitol phosphate) wall teichoic acid biosynthesis I (B. subtilis): 1, 0
- L-isoleucine degradation I: 1, 0
- trehalose biosynthesis I: 1, 0
- superpathway of chorismate metabolism: 1, 0
- L-leucine degradation I: 1, 0

Biomass reaction GramPositiveBiomass auto biomass: 37.16 H2O + 41.2914 ATP + 0.00793966 NAD + 0.00793966 NADP + 0.00793966 CoA + 0.00793966 FAD + 0.00793966 Pyridoxal phosphate + 0.00793966 S-Adenosyl-L-methionine + 0.261005 L-Glutamate + 0.00793966 Heme + 0.00793966 Mn2+ + 0.409331 Glycine + 0.00793966 Zn2+ + 0.267561 L-Alanine + 0.0424026 GTP + 0.323695 L-Lysine + 0.148326 L-Aspartate + 0.00793966 GSH + 0.00793966 Sulfate + 0.193398 L-Arginine + 0.0261242 CTP + 0.261005 L-Glutamine + 0.216753 L-Serine + 0.00793966 TPP + 0.00793966 Cu2+ + 0.113498 L-Methionine + 0.0282247 UTP + 0.00793966 Ca2+ + 0.0544956 L-Tryptophan + 0.176189 L-Phenylalanine + 0.11104 L-Tyrosine + 0.056954 L-Cysteine + 0.00793966 Tetrahydrofolate + 0.00793966 Cl- + 0.34746 L-Leucine + 0.0138302 dATP + 0.00793966 Putrescine + 0.0819482 L-Histidine + 0.161028 L-Proline + 0.148326 L-Asparagine + 0.00793966 Co2+ + 0.307716 L-Valine + 0.186842 L-Threonine + 0.00793966 Calomide + 0.00793966 10-Formyltetrahydrofolate + 0.00793966 K+ + 0.00793966 Riboflavin + 0.0130436 dGTP + 0.00793966 Mg + 0.00793966 Spermidine + 0.270429 L-Isoleucine + 0.00793966 5-Methyltetrahydrofolate + 0.0130436 dCTP + 0.0138302 TTP + 0.00793966 Siroheme + 0.00180606 Bactoprenyl diphosphate + 0.00793966 Fe2+ + 0.00793966 fe3 + 0.00180606 tcam + 0.00793966 ACP + 0.00793966 2-Demethylmenaquinone 8 + 0.00793966 Menaquinone 8 + 0.00858713 phosphatidylethanolamine dioctadecanoyl + 0.00858713 Phosphatidylglycerol dioctadecanoyl + 0.00793966 Ubiquinone-8 + 0.00180606 Peptidoglycan polymer (n subunits) + 0.00180606 glycerol teichoic acid (n=45), linked, unsubstituted + 0.00180606 glycerol teichoic acid (n=45), linked, D-ala substituted + 0.00180606 glycerol teichoic acid (n=45), linked, glucose substituted + 0.00858713 Diisoheptadecanoylphosphatidylethanolamine + 0.00858713 Dianteisoheptadecanoylphosphatidylethanolamine + 0.00858713 Diisoheptadecanoylphosphatidylglycerol + 0.00858713 Dianteisoheptadecanoylphosphatidylglycerol + 0.00180606 Stearoyllipoteichoic acid (n=24), linked, unsubstituted + 0.00180606 Isoheptadecanoyllipoteichoic acid (n=24), linked, unsubstituted + 0.00180606 Anteisoheptadecanoyllipoteichoic acid (n=24), linked, unsubstituted + 0.00180606 Stearoyllipoteichoic acid (n=24), linked, glucose substituted + 0.00180606 Isoheptadecanoyllipoteichoic acid (n=24), linked, glucose substituted + 0.00180606 Anteisoheptadecanoyllipoteichoic acid (n=24), linked, glucose substituted + 0.00180606 Stearoyllipoteichoic acid (n=24), linked, N-acetyl-D-glucosamine + 0.00180606 Isoheptadecanoyllipoteichoic acid (n=24), linked, N-acetyl-D-glucosamine + 0.00180606 Anteisoheptadecanoyllipoteichoic acid (n=24), linked, N-acetyl-D-glucosamine + 0.00180606 Stearoyllipoteichoic acid (n=24), linked, D-alanine substituted + 0.00180606 Isoheptadecanoyllipoteichoic acid (n=24), linked, D-alanine substituted + 0.00180606 Anteisoheptadecanoyllipoteichoic acid (n=24), linked, D-alanine substituted + 0.00858713 Stearoylcardiolipin (B. subtilis) + 0.00858713 Isoheptadecanoylcardiolipin (B. subtilis) + 0.00858713 Anteisoheptadecanoylcardiolipin (B. subtilis) + Protein biosynthesis + DNA replication + RNA transcription => 41.257 ADP + 41.2491 Phosphate + 0.184894 PPi + 41.257 H+ + 0.00793966 Dimethylbenzimidazole + 0.00793966 Cobinamide + Biomass + 0.00793966 apo-ACP + 0.00722423 Peptidoglycan polymer (n-1 subunits)